iJN678 (mtefagh/sparseQFCA.jl), a genome-scale metabolic model of an organism or community that the file does not name: subsystems with one or two reactions (part 2 of 2)
The model file names no subsystems; reactions are grouped by the subsystem or pathway that their identifiers have in BiGG, VMH, KEGG or MetaCyc, so a group may be only a fragment of its pathway.

- 0.201814 2-Hydroxy-3-oxopropanoate [cytosol] + 0.0894608 3-(4-Hydroxyphenyl)pyruvate [cytosol] + 1 ATP C10H12N5O13P3 [cytosol] + CO2 [periplasm] + 0.0894608 L-Glutamate [cytosol] + 10.6424 H2O [cytosol] + 4.97617 H+ [cytosol] + 9.14612e-16 H+ [periplasm] + 0.201814 NADH [cytosol] + 4.00131 NADPH [cytosol] + 494 Plastoquinone [thylakoid lumen] + 1.75993 5-Phospho-alpha-D-ribose 1-diphosphate [cytosol] + 1.23512e-15 D-Ribulose 1,5-bisphosphate [cytosol] + 8.75591 Sedoheptulose 1,7-bisphosphate [cytosol] + 2.8625 L-Serine [cytosol] + 9.14612e-16 Spermidine [periplasm] + 494 Succinate [cytosol] + 246.853 Sucrose C12H22O11 [extracellular space] + 4.00131 Oxidized thioredoxin [cytosol] + 1.75993 Uracil [cytosol] + 0.886525 Urea CH4N2O [cytosol] + 0.333333 Urea CH4N2O [extracellular space] + 1 Zinc [cytosol] <-> 2.47025e-15 3-Phospho-D-glycerate [cytosol] + 1 ADP C10H12N5O10P2 [cytosol] + 0.0894608 2-Oxoglutarate [cytosol] + 0.886525 CO2 [cytosol] + 494 Fumarate [cytosol] + 0.201814 (R)-Glycerate [cytosol] + 0.201814 NAD+ [cytosol] + 4.00131 NADP+ [cytosol] + 4.63555 Ammonium [cytosol] + 9.75591 Phosphate [cytosol] + 1.75993 Diphosphate [cytosol] + 494 Plastoquinol [thylakoid lumen] + 2.8625 Pyruvate [cytosol] + 8.75591 Sedoheptulose 7-phosphate [cytosol] + 9.14612e-16 Spermidine [cytosol] + 246.853 Sucrose C12H22O11 [periplasm] + 4.00131 Reduced thioredoxin [cytosol] + 0.0894608 L-Tyrosine [cytosol] + 1.75993 UMP C9H11N2O9P [cytosol] + 0.333333 Urea CH4N2O [periplasm] + 1 Zinc [periplasm]. CO2 transport via diffusion (extracellular to periplasm), encoded by rbcL and rbcS and glpX and ilvA and frdA and sdhB and slr0600 and mmsB and sll0480 and upp and ureA and ureB and ureC and ureD and ureE and ureF and ureG and slr0798 and slr2044 and slr2045 and zntC.
Subsystem: Transport, Outer Membrane Porin

- 1e-06 1,2-Diacyl-sn-glycerol (dioctadec-6-9-12-15-tetraenoyl, n-C18 4) [cytosol] + 13.4694 2-Hydroxy-3-oxopropanoate [cytosol] + 0.031104 3-(4-Hydroxyphenyl)pyruvate [cytosol] + Acetate [cytosol] + ADPglucose C16H23N5O15P2 [cytosol] + 0.18658 L-Aspartate [cytosol] + 1.71815 ATP C10H12N5O13P3 [cytosol] + 0.004512 Calcium [periplasm] + 1e-06 CDP-1,2-dioctadec-6-9-12-trienoylglycerol [cytosol] + CoA [cytosol] + 0.0032523 Co2+ [periplasm] + 0.18658 L-Glutamine [cytosol] + 1e-06 Glycerol 3-phosphate [cytosol] + 0.158244 GMP C10H12N5O8P [cytosol] + 180.84 H2O [cytosol] + 372.856 H+ [cytosol] + 4.51351 H+ [periplasm] + 13.4694 NADH [cytosol] + 5.81201 NADPH [cytosol] + 1 O2 [cytosol] + 1.59406e-08 Plastoquinone [periplasm] + 1.19371e-12 Plastoquinone [thylakoid lumen] + 3.73607 5-Phospho-alpha-D-ribose 1-diphosphate [cytosol] + 1 D-Ribulose 1,5-bisphosphate [cytosol] + 0.0002233 Riboflavin C17H20N4O6 [cytosol] + 2.20827e-07 Sedoheptulose 1,7-bisphosphate [cytosol] + 8.34525 L-Serine [cytosol] + 4.51351 Spermidine [periplasm] + 1.59418e-08 Succinate [cytosol] + 28.806 Sucrose C12H22O11 [extracellular space] + 5.81201 Oxidized thioredoxin [cytosol] + 1e-06 UDP-6-sulfoquinovose [cytosol] + 3.73607 Uracil [cytosol] + 180.643 Urea CH4N2O [cytosol] + 6.15079 Urea CH4N2O [extracellular space] + 0.003008 Zinc [periplasm] <-> 1 2-Phosphoglycolate [cytosol] + 1 3-Phospho-D-glycerate [cytosol] + Acetyl-CoA [cytosol] + 2.53157 ADP C10H12N5O10P2 [cytosol] + 0.031104 2-Oxoglutarate [cytosol] + 0.18658 AMP C10H12N5O7P [cytosol] + 0.18658 L-Asparagine [cytosol] + 0.004512 Calcium [cytosol] + 1e-06 CMP C9H12N3O8P [cytosol] + 179.643 CO2 [cytosol] + CO2 [periplasm] + 0.0032523 Co2+ [cytosol] + 0.0002233 FMN C17H19N4O9P [cytosol] + 1.59418e-08 Fumarate [cytosol] + 0.158244 GDP C10H12N5O11P2 [cytosol] + 0.155476 L-Glutamate [cytosol] + 13.4694 (R)-Glycerate [cytosol] + Glycogen C6H10O5 [cytosol] + 13.4694 NAD+ [cytosol] + 5.81201 NADP+ [cytosol] + 369.631 Ammonium [cytosol] + 1e-06 Phosphatidylglycerophosphate (dioctadec-6-9-12-trienoyl, n-C18 3) [cytosol] + 1.01077 Phosphate [cytosol] + 3.92265 Diphosphate [cytosol] + 1.59406e-08 Plastoquinol [periplasm] + 1.19371e-12 Plastoquinol [thylakoid lumen] + 8.34525 Pyruvate [cytosol] + 2.20827e-07 Sedoheptulose 7-phosphate [cytosol] + 4.51351 Spermidine [cytosol] + 1e-06 Sulfoquinovosyldiacylglycerol (n-C18 4) [cytosol] + 4.15147e-08 Sucrose C12H22O11 [cytosol] + 28.806 Sucrose C12H22O11 [periplasm] + 5.81201 Reduced thioredoxin [cytosol] + 0.031104 L-Tyrosine [cytosol] + 0.362331 UDP C9H11N2O12P2 [cytosol] + 3.37374 UMP C9H11N2O9P [cytosol] + 6.15079 Urea CH4N2O [periplasm] + 0.003008 Zinc [cytosol]. Acetate kinase (EC 2.7.2.1, 2.7.2.15), encoded by ackA and pma1 and cbiM and sll0384 and sll0385 and gmk and glgA and pgsA and pta and rbcL and rbcS and slr1882 and rbcL and rbcS and glpX and ilvA and slr0384 and frdA and sdhB and frdA and sdhB and ggtA and slr0529 and slr0530 and slr0531 and slr0600 and mmsB and sll0480 and panC_kcy and upp and ureA and ureB and ureC and ureD and ureE and ureF and ureG and slr0798 and slr2044 and slr2045 and zntC.
- 6.73469 2-Hydroxy-3-oxopropanoate [cytosol] + 0.654537 3-(4-Hydroxyphenyl)pyruvate [cytosol] + Acetate [cytosol] + 35.438 ATP C10H12N5O13P3 [cytosol] + CoA [cytosol] + 0.654537 L-Glutamate [cytosol] + 124.802 H2O [cytosol] + 159.304 H+ [cytosol] + 0.808272 H+ [periplasm] + 6.73469 NADH [cytosol] + 7.25718 NADPH [cytosol] + 2.43946e-07 Plastoquinone [periplasm] + 569 Plastoquinone [thylakoid lumen] + 3.71177 5-Phospho-alpha-D-ribose 1-diphosphate [cytosol] + 0.0425209 D-Ribulose 1,5-bisphosphate [cytosol] + 2.41181e-08 Sedoheptulose 1,7-bisphosphate [cytosol] + 1.27175 L-Serine [cytosol] + 0.808272 Spermidine [periplasm] + 569 Succinate [cytosol] + 71.6953 Sucrose C12H22O11 [extracellular space] + 7.25718 Oxidized thioredoxin [cytosol] + 3.71177 Uracil [cytosol] + 90.3215 Urea CH4N2O [cytosol] + 0.404762 Urea CH4N2O [extracellular space] + 34.438 Zinc [periplasm] -> 0.0850418 3-Phospho-D-glycerate [cytosol] + Acetyl-CoA [cytosol] + 34.438 ADP C10H12N5O10P2 [cytosol] + 0.654537 2-Oxoglutarate [cytosol] + AMP C10H12N5O7P [cytosol] + 90.279 CO2 [cytosol] + 569 Fumarate [cytosol] + 6.73469 (R)-Glycerate [cytosol] + 6.73469 NAD+ [cytosol] + 7.25718 NADP+ [cytosol] + 181.915 Ammonium [cytosol] + 34.438 Phosphate [cytosol] + 4.71177 Diphosphate [cytosol] + 2.43946e-07 Plastoquinol [periplasm] + 569 Plastoquinol [thylakoid lumen] + 1.27175 Pyruvate [cytosol] + 2.41181e-08 Sedoheptulose 7-phosphate [cytosol] + 0.808272 Spermidine [cytosol] + 1.16686e-08 Sucrose C12H22O11 [cytosol] + 71.6953 Sucrose C12H22O11 [periplasm] + 7.25718 Reduced thioredoxin [cytosol] + 0.654537 L-Tyrosine [cytosol] + 3.71177 UMP C9H11N2O9P [cytosol] + 0.404762 Urea CH4N2O [periplasm] + 34.438 Zinc [cytosol]. Acetyl-CoA synthetase (EC 6.2.1.1), encoded by acs and rbcL and rbcS and glpX and ilvA and frdA and sdhB and frdA and sdhB and ggtA and slr0529 and slr0530 and slr0531 and slr0600 and mmsB and sll0480 and upp and ureA and ureB and ureC and ureD and ureE and ureF and ureG and slr0798 and slr2044 and slr2045 and zntC.
Subsystem: Pyruvate metabolism

- 5.7415 2-Hydroxy-3-oxopropanoate [cytosol] + 0.920816 3-(4-Hydroxyphenyl)pyruvate [cytosol] + 20.5285 ATP C10H12N5O13P3 [cytosol] + FMN C17H19N4O9P [cytosol] + 0.920816 L-Glutamate [cytosol] + 173.252 H2O [cytosol] + 281.69 H+ [cytosol] + 6.0739e-14 H+ [periplasm] + 5.7415 NADH [cytosol] + 3.40209 NADPH [cytosol] + 2.30934e-07 Plastoquinone [periplasm] + 6.11067e-13 Plastoquinone [thylakoid lumen] + 11.8232 5-Phospho-alpha-D-ribose 1-diphosphate [cytosol] + 3.3432 D-Ribulose 1,5-bisphosphate [cytosol] + 2.41181e-08 Sedoheptulose 1,7-bisphosphate [cytosol] + 0.858808 L-Serine [cytosol] + 6.0739e-14 Spermidine [periplasm] + 2.30934e-07 Succinate [cytosol] + 28.1642 Sucrose C12H22O11 [extracellular space] + 3.40209 Oxidized thioredoxin [cytosol] + 11.8232 Uracil [cytosol] + 149.381 Urea CH4N2O [cytosol] + 4.76841 Urea CH4N2O [extracellular space] + 19.5285 Zinc [periplasm] -> 6.68641 3-Phospho-D-glycerate [cytosol] + 20.5285 ADP C10H12N5O10P2 [cytosol] + 0.920816 2-Oxoglutarate [cytosol] + 146.037 CO2 [cytosol] + 2.30934e-07 Fumarate [cytosol] + 5.7415 (R)-Glycerate [cytosol] + 5.7415 NAD+ [cytosol] + 3.40209 NADP+ [cytosol] + 299.62 Ammonium [cytosol] + 20.5285 Phosphate [cytosol] + 11.8232 Diphosphate [cytosol] + 2.30934e-07 Plastoquinol [periplasm] + 6.11067e-13 Plastoquinol [thylakoid lumen] + 0.858808 Pyruvate [cytosol] + Riboflavin C17H20N4O6 [cytosol] + 2.41181e-08 Sedoheptulose 7-phosphate [cytosol] + 6.0739e-14 Spermidine [cytosol] + 2.94311e-07 Sucrose C12H22O11 [cytosol] + 28.1642 Sucrose C12H22O11 [periplasm] + 3.40209 Reduced thioredoxin [cytosol] + 0.920816 L-Tyrosine [cytosol] + UDP C9H11N2O12P2 [cytosol] + 10.8232 UMP C9H11N2O9P [cytosol] + 4.76841 Urea CH4N2O [periplasm] + 19.5285 Zinc [cytosol]. Acid phosphatase (FMN) (EC 3.1.3.102, 3.1.3.2), encoded by sll1108 and rbcL and rbcS and glpX and ilvA and frdA and sdhB and frdA and sdhB and ggtA and slr0529 and slr0530 and slr0531 and slr0600 and mmsB and sll0480 and panC_kcy and upp and ureA and ureB and ureC and ureD and ureE and ureF and ureG and slr0798 and slr2044 and slr2045 and zntC.
Subsystem: Riboflavin metabolism

- 54.2611 3-Phospho-D-glycerate [cytosol] + 1 ADP C10H12N5O10P2 [cytosol] + 4.71327e-14 2-Oxoglutarate [cytosol] + L-Alanine [cytosol] + 367 Fumarate [cytosol] + 28.2944 (R)-Glycerate [cytosol] + 25.9667 H+ [cytosol] + 29.2944 NAD+ [cytosol] + 3.33955e-13 NADP+ [cytosol] + 1 Phosphate [cytosol] + 1.7131 Diphosphate [cytosol] + 7.23517e-11 Plastoquinol [periplasm] + 367 Plastoquinol [thylakoid lumen] + 1.85469e-08 Sedoheptulose 7-phosphate [cytosol] + 2.4869e-14 Spermidine [cytosol] + 3.30872e-24 Sucrose C12H22O11 [cytosol] + 579.102 Sucrose C12H22O11 [periplasm] + 3.33955e-13 Reduced thioredoxin [cytosol] + 4.71327e-14 L-Tyrosine [cytosol] + 1.7131 UMP C9H11N2O9P [cytosol] + 0.666667 Urea CH4N2O [periplasm] + 1 Zinc [cytosol] -> 28.2944 2-Hydroxy-3-oxopropanoate [cytosol] + 4.71327e-14 3-(4-Hydroxyphenyl)pyruvate [cytosol] + 1 ATP C10H12N5O13P3 [cytosol] + 27.1305 CO2 [cytosol] + 4.71327e-14 L-Glutamate [cytosol] + 27.1305 H2O [cytosol] + 2.4869e-14 H+ [periplasm] + 29.2944 NADH [cytosol] + 3.33955e-13 NADPH [cytosol] + 1 Ammonium [cytosol] + 7.23517e-11 Plastoquinone [periplasm] + 367 Plastoquinone [thylakoid lumen] + 1.7131 5-Phospho-alpha-D-ribose 1-diphosphate [cytosol] + 1 Pyruvate [cytosol] + 27.1305 D-Ribulose 1,5-bisphosphate [cytosol] + 1.85469e-08 Sedoheptulose 1,7-bisphosphate [cytosol] + 3.90799e-14 L-Serine [cytosol] + 2.4869e-14 Spermidine [periplasm] + 367 Succinate [cytosol] + 579.102 Sucrose C12H22O11 [extracellular space] + 3.33955e-13 Oxidized thioredoxin [cytosol] + 1.7131 Uracil [cytosol] + 1.20792e-13 Urea CH4N2O [cytosol] + 0.666667 Urea CH4N2O [extracellular space] + 1 Zinc [periplasm]. L-alanine dehydrogenase (EC 1.4.1.1), encoded by sll1682 and rbcL and rbcS and glpX and ilvA and frdA and sdhB and frdA and sdhB and ggtA and slr0529 and slr0530 and slr0531 and slr0600 and mmsB and sll0480 and upp and ureA and ureB and ureC and ureD and ureE and ureF and ureG and slr0798 and slr2044 and slr2045 and zntC.
- L-Glutamate 5-semialdehyde + H2O + NAD+ -> L-Glutamate + 2 H+ + NADH in the cytosol. PUTA3 (EC 1.2.1.88, 1.5.1.12), encoded by putA.
Subsystem: Amino Acid Metabolism

- CO2 + H2O + D-Ribulose 1,5-bisphosphate -> 2 3-Phospho-D-glycerate + 2 H+ in the cytosol. Ribulose-bisphosphate carboxylase (EC 4.1.1.39), encoded by rbcL and rbcS.
Subsystem: Central Metabolism

- 1.2381 2-Hydroxy-3-oxopropanoate [cytosol] + 3.52533e-15 3-(4-Hydroxyphenyl)pyruvate [cytosol] + 1 ATP C10H12N5O13P3 [cytosol] + 3.23842 CO2 [cytosol] + 3.52533e-15 L-Glutamate [cytosol] + 6.86047 H2O [cytosol] + 2.33266 H+ [cytosol] + 0.627027 H+ [periplasm] + 1.2381 NADH [cytosol] + 10.1984 NADPH [cytosol] + 1 Ammonium [cytosol] + 88 Plastoquinone [thylakoid lumen] + 8.88178e-16 5-Phospho-alpha-D-ribose 1-diphosphate [cytosol] + 3.23842 D-Ribulose 1,5-bisphosphate [cytosol] + 3.62205 Sedoheptulose 1,7-bisphosphate [cytosol] + 9.166e-13 L-Serine [cytosol] + 0.627027 Spermidine [periplasm] + 88 Succinate [cytosol] + 1.42109e-14 Sucrose C12H22O11 [extracellular space] + 10.1984 Oxidized thioredoxin [cytosol] + 8.88178e-16 Uracil [cytosol] + 5.82645e-13 Urea CH4N2O [cytosol] + 0.392857 Urea CH4N2O [extracellular space] + UTP C9H11N2O15P3 [cytosol] + 1.11022e-14 Zinc [periplasm] -> 6.47684 3-Phospho-D-glycerate [cytosol] + 1 ADP C10H12N5O10P2 [cytosol] + 3.52533e-15 2-Oxoglutarate [cytosol] + CTP C9H12N3O14P3 [cytosol] + 88 Fumarate [cytosol] + 1.2381 (R)-Glycerate [cytosol] + 1.2381 NAD+ [cytosol] + 10.1984 NADP+ [cytosol] + 4.62205 Phosphate [cytosol] + 8.88178e-16 Diphosphate [cytosol] + 88 Plastoquinol [thylakoid lumen] + 9.166e-13 Pyruvate [cytosol] + 3.62205 Sedoheptulose 7-phosphate [cytosol] + 0.627027 Spermidine [cytosol] + 1.42109e-14 Sucrose C12H22O11 [periplasm] + 10.1984 Reduced thioredoxin [cytosol] + 3.52533e-15 L-Tyrosine [cytosol] + 8.88178e-16 UMP C9H11N2O9P [cytosol] + 0.392857 Urea CH4N2O [periplasm] + 1.11022e-14 Zinc [cytosol]. CTP synthase  NH3 (EC 6.3.4.2), encoded by pyrG and rbcL and rbcS and glpX and ilvA and frdA and sdhB and slr0600 and mmsB and sll0480 and upp and ureA and ureB and ureC and ureD and ureE and ureF and ureG and slr0798 and slr2044 and slr2045 and zntC.
Subsystem: Nucleotide Metabolism

- 6.35374 2-Hydroxy-3-oxopropanoate [cytosol] + 1.22125e-14 3-(4-Hydroxyphenyl)pyruvate [cytosol] + L-Alanine [cytosol] + 2.58849 ATP C10H12N5O13P3 [cytosol] + 1.22125e-14 L-Glutamate [cytosol] + Glyoxylate [cytosol] + 4.91268 H2O [cytosol] + 8.27999 H+ [cytosol] + 2.8777e-13 H+ [periplasm] + 6.35374 NADH [cytosol] + 4.27602e-13 NADPH [cytosol] + 3.53069e-10 Plastoquinone [periplasm] + 42.375 Plastoquinone [thylakoid lumen] + 3.38441 5-Phospho-alpha-D-ribose 1-diphosphate [cytosol] + 0.0334093 D-Ribulose 1,5-bisphosphate [cytosol] + 4.34235e-08 Sedoheptulose 1,7-bisphosphate [cytosol] + 1.04733 L-Serine [cytosol] + 2.8777e-13 Spermidine [periplasm] + 42.375 Succinate [cytosol] + 17.4415 Sucrose C12H22O11 [extracellular space] + 4.27602e-13 Oxidized thioredoxin [cytosol] + 3.38441 Uracil [cytosol] + 2.29078 Urea CH4N2O [cytosol] + 1 Urea CH4N2O [extracellular space] + 2.58849 Zinc [periplasm] <-> 0.0668185 3-Phospho-D-glycerate [cytosol] + 2.58849 ADP C10H12N5O10P2 [cytosol] + 1.22125e-14 2-Oxoglutarate [cytosol] + 2.25737 CO2 [cytosol] + 42.375 Fumarate [cytosol] + Glycine [cytosol] + 6.35374 (R)-Glycerate [cytosol] + 6.35374 NAD+ [cytosol] + 4.27602e-13 NADP+ [cytosol] + 5.62889 Ammonium [cytosol] + 2.58849 Phosphate [cytosol] + 3.38441 Diphosphate [cytosol] + 3.53069e-10 Plastoquinol [periplasm] + 42.375 Plastoquinol [thylakoid lumen] + 2.04733 Pyruvate [cytosol] + 4.34235e-08 Sedoheptulose 7-phosphate [cytosol] + 2.8777e-13 Spermidine [cytosol] + 1.34586e-08 Sucrose C12H22O11 [cytosol] + 17.4415 Sucrose C12H22O11 [periplasm] + 4.27602e-13 Reduced thioredoxin [cytosol] + 1.22125e-14 L-Tyrosine [cytosol] + 3.38441 UMP C9H11N2O9P [cytosol] + 1 Urea CH4N2O [periplasm] + 2.58849 Zinc [cytosol]. Alanine glyoxylate aminotransferase  irreversible (EC 2.6.1.44), encoded by sll1559 and rbcL and rbcS and glpX and ilvA and frdA and sdhB and frdA and sdhB and ggtA and slr0529 and slr0530 and slr0531 and slr0600 and mmsB and sll0480 and upp and ureA and ureB and ureC and ureD and ureE and ureF and ureG and slr0798 and slr2044 and slr2045 and zntC.
- L-Serine -> Ammonium + Pyruvate in the cytosol. L-serine deaminase (EC 4.3.1.15, 4.3.1.17, 4.3.1.19), encoded by ilvA.
Subsystem: Glycine and Serine Metabolism

- 6.96599 2-Hydroxy-3-oxopropanoate [cytosol] + 6.17035e-14 3-(4-Hydroxyphenyl)pyruvate [cytosol] + L-Arginine [cytosol] + 0.918074 ATP C10H12N5O13P3 [cytosol] + 6.17035e-14 L-Glutamate [cytosol] + 5.77617 H2O [cytosol] + 14.125 H+ [cytosol] + 2.57572e-14 H+ [periplasm] + 6.96599 NADH [cytosol] + 0.701044 NADPH [cytosol] + 3.50322e-08 Plastoquinone [periplasm] + 747 Plastoquinone [thylakoid lumen] + 1.85557e-13 5-Phospho-alpha-D-ribose 1-diphosphate [cytosol] + 0.0850418 D-Ribulose 1,5-bisphosphate [cytosol] + 3.24334e-08 Sedoheptulose 1,7-bisphosphate [cytosol] + 1.25103 L-Serine [cytosol] + 2.57572e-14 Spermidine [periplasm] + 747 Succinate [cytosol] + 46.3731 Sucrose C12H22O11 [extracellular space] + 0.701044 Oxidized thioredoxin [cytosol] + 1.85557e-13 Uracil [cytosol] + 2.77305 Urea CH4N2O [cytosol] + 16.0476 Urea CH4N2O [extracellular space] + 0.918074 Zinc [periplasm] -> 0.170084 3-Phospho-D-glycerate [cytosol] + 0.918074 ADP C10H12N5O10P2 [cytosol] + 6.17035e-14 2-Oxoglutarate [cytosol] + 3.68801 CO2 [cytosol] + 747 Fumarate [cytosol] + 6.96599 (R)-Glycerate [cytosol] + 6.96599 NAD+ [cytosol] + 0.701044 NADP+ [cytosol] + 8.79713 Ammonium [cytosol] + Ornithine [cytosol] + 0.918074 Phosphate [cytosol] + 1.85557e-13 Diphosphate [cytosol] + 3.50322e-08 Plastoquinol [periplasm] + 747 Plastoquinol [thylakoid lumen] + 1.25103 Pyruvate [cytosol] + 3.24334e-08 Sedoheptulose 7-phosphate [cytosol] + 2.57572e-14 Spermidine [cytosol] + 3.43186e-08 Sucrose C12H22O11 [cytosol] + 46.3731 Sucrose C12H22O11 [periplasm] + 0.701044 Reduced thioredoxin [cytosol] + 6.17035e-14 L-Tyrosine [cytosol] + 1.85557e-13 UMP C9H11N2O9P [cytosol] + 16.0476 Urea CH4N2O [periplasm] + 0.918074 Zinc [cytosol]. Arginase (EC 3.5.3.1), encoded by ycf32 and rbcL and rbcS and glpX and ilvA and frdA and sdhB and frdA and sdhB and ggtA and slr0529 and slr0530 and slr0531 and slr0600 and mmsB and sll0480 and upp and ureA and ureB and ureC and ureD and ureE and ureF and ureG and slr0798 and slr2044 and slr2045 and zntC.
Subsystem: Urea cycle/amino group metabolism

- Isopentenyl diphosphate <-> Dimethylallyl diphosphate in the cytosol. Isopentenyl-diphosphate D-isomerase (EC 5.3.3.2), encoded by sll1556.
Subsystem: Cofactor and Prosthetic Group Biosynthesis

- 0.380952 2-Hydroxy-3-oxopropanoate [cytosol] + 0.469886 3-(4-Hydroxyphenyl)pyruvate [cytosol] + L-Asparagine [cytosol] + 0.0490932 ATP C10H12N5O13P3 [cytosol] + 0.469886 L-Glutamate [cytosol] + 4.86466 H2O [cytosol] + 11.4049 H+ [cytosol] + 2.2 H+ [periplasm] + 0.380952 NADH [cytosol] + 5.81201 NADPH [cytosol] + 3.50322e-08 Plastoquinone [periplasm] + 204.75 Plastoquinone [thylakoid lumen] + 7.88189 5-Phospho-alpha-D-ribose 1-diphosphate [cytosol] + 0.0425209 D-Ribulose 1,5-bisphosphate [cytosol] + 1.85368e-09 Sedoheptulose 1,7-bisphosphate [cytosol] + 0.448854 L-Serine [cytosol] + 2.2 Spermidine [periplasm] + 204.75 Succinate [cytosol] + 7.46269 Sucrose C12H22O11 [extracellular space] + 5.81201 Oxidized thioredoxin [cytosol] + 7.88189 Uracil [cytosol] + 3.77305 Urea CH4N2O [cytosol] + 4.81647 Urea CH4N2O [extracellular space] + 0.0490932 Zinc [periplasm] -> 0.0850418 3-Phospho-D-glycerate [cytosol] + 0.0490932 ADP C10H12N5O10P2 [cytosol] + 0.469886 2-Oxoglutarate [cytosol] + L-Aspartate [cytosol] + 3.73053 CO2 [cytosol] + 204.75 Fumarate [cytosol] + 0.380952 (R)-Glycerate [cytosol] + 0.380952 NAD+ [cytosol] + 5.81201 NADP+ [cytosol] + 8.99495 Ammonium [cytosol] + 0.0490932 Phosphate [cytosol] + 7.88189 Diphosphate [cytosol] + 3.50322e-08 Plastoquinol [periplasm] + 204.75 Plastoquinol [thylakoid lumen] + 0.448854 Pyruvate [cytosol] + 1.85368e-09 Sedoheptulose 7-phosphate [cytosol] + 2.2 Spermidine [cytosol] + 4.01683e-08 Sucrose C12H22O11 [cytosol] + 7.46269 Sucrose C12H22O11 [periplasm] + 5.81201 Reduced thioredoxin [cytosol] + 0.469886 L-Tyrosine [cytosol] + 7.88189 UMP C9H11N2O9P [cytosol] + 4.81647 Urea CH4N2O [periplasm] + 0.0490932 Zinc [cytosol]. L-asparaginase (EC 3.5.1.1, 3.5.1.38, 3.5.5.4), encoded by sll0422 and rbcL and rbcS and glpX and ilvA and frdA and sdhB and frdA and sdhB and ggtA and slr0529 and slr0530 and slr0531 and slr0600 and mmsB and sll0480 and upp and ureA and ureB and ureC and ureD and ureE and ureF and ureG and slr0798 and slr2044 and slr2045 and zntC.
- 1.77636e-15 2-Hydroxy-3-oxopropanoate [cytosol] + 2.98428e-13 3-(4-Hydroxyphenyl)pyruvate [cytosol] + 0.820513 ATP C10H12N5O13P3 [cytosol] + 1 L-Glutamate [cytosol] + 7.8745 H2O [cytosol] + 76.9579 H+ [cytosol] + 1.83243 H+ [periplasm] + 1.77636e-15 NADH [cytosol] + 78.6266 NADPH [cytosol] + Oxaloacetate [cytosol] + 2.68955e-08 Plastoquinone [periplasm] + 367 Plastoquinone [thylakoid lumen] + 1 5-Phospho-alpha-D-ribose 1-diphosphate [cytosol] + 3.28094 D-Ribulose 1,5-bisphosphate [cytosol] + 1.18785e-22 Sedoheptulose 1,7-bisphosphate [cytosol] + 1.04733 L-Serine [cytosol] + 1.83243 Spermidine [periplasm] + 367 Succinate [cytosol] + 6.44776 Sucrose C12H22O11 [extracellular space] + 78.6266 Oxidized thioredoxin [cytosol] + 1 Uracil [cytosol] + 3.77305 Urea CH4N2O [cytosol] + 6.23413 Urea CH4N2O [extracellular space] + 0.820513 Zinc [periplasm] <-> 6.56188 3-Phospho-D-glycerate [cytosol] + 0.820513 ADP C10H12N5O10P2 [cytosol] + 1 2-Oxoglutarate [cytosol] + L-Aspartate [cytosol] + 0.492108 CO2 [cytosol] + 367 Fumarate [cytosol] + 1.77636e-15 (R)-Glycerate [cytosol] + 1.77636e-15 NAD+ [cytosol] + 78.6266 NADP+ [cytosol] + 8.59343 Ammonium [cytosol] + 0.820513 Phosphate [cytosol] + 1 Diphosphate [cytosol] + 2.68955e-08 Plastoquinol [periplasm] + 367 Plastoquinol [thylakoid lumen] + 1.04733 Pyruvate [cytosol] + 1.18785e-22 Sedoheptulose 7-phosphate [cytosol] + 1.83243 Spermidine [cytosol] + 3.50265e-08 Sucrose C12H22O11 [cytosol] + 6.44776 Sucrose C12H22O11 [periplasm] + 78.6266 Reduced thioredoxin [cytosol] + 2.98428e-13 L-Tyrosine [cytosol] + 1 UMP C9H11N2O9P [cytosol] + 6.23413 Urea CH4N2O [periplasm] + 0.820513 Zinc [cytosol]. Aspartate transaminase (EC 2.6.1.1), encoded by sll0480 and rbcL and rbcS and glpX and ilvA and frdA and sdhB and frdA and sdhB and ggtA and slr0529 and slr0530 and slr0531 and slr0600 and mmsB and sll0480 and upp and ureA and ureB and ureC and ureD and ureE and ureF and ureG and slr0798 and slr2044 and slr2045 and zntC.
Subsystem: Alanine and Aspartate Metabolism

- 8.43861e-17 ATP C10H12N5O13P3 [cytosol] + 4.54747e-13 CO2 [cytosol] + Fumarate [cytosol] + 1 H2O [cytosol] + 5.11591e-13 D-Ribulose 1,5-bisphosphate [cytosol] + 5.68434e-14 Urea CH4N2O [cytosol] + 8.43861e-17 Zinc [cytosol] <-> 1.02318e-12 3-Phospho-D-glycerate [cytosol] + 8.43861e-17 ADP C10H12N5O10P2 [cytosol] + 9.09579e-13 H+ [cytosol] + L-Malate [cytosol] + 1.13687e-13 Ammonium [cytosol] + 8.43861e-17 Phosphate [cytosol] + 8.43861e-17 Zinc [periplasm]. Fumarase (EC 4.2.1.2), encoded by fumC and rbcL and rbcS and ureA and ureB and ureC and ureD and ureE and ureF and ureG and slr0798.
- L-Malate + NAD+ <-> H+ + NADH + Oxaloacetate in the cytosol. Malate dehydrogenase (EC 1.1.1.299, 1.1.1.37), encoded by citH.
Subsystem: Citric Acid Cycle

- 6.73469 2-Hydroxy-3-oxopropanoate [cytosol] + 2.91996e-14 3-(4-Hydroxyphenyl)pyruvate [cytosol] + 1.54284 ATP C10H12N5O13P3 [cytosol] + 0.0311314 CO2 [cytosol] + Cyanophycin (multi-Larginyl-poli [L--aspartic acid]) polimer (n+2) [cytosol] + 2.91996e-14 L-Glutamate [cytosol] + 8.02476 H2O [cytosol] + 10.8713 H+ [cytosol] + 0.0702703 H+ [periplasm] + 6.73469 NADH [cytosol] + 5.81201 NADPH [cytosol] + 18 Plastoquinone [thylakoid lumen] + 1.51678e-14 5-Phospho-alpha-D-ribose 1-diphosphate [cytosol] + 0.0311314 D-Ribulose 1,5-bisphosphate [cytosol] + 6.45079 Sedoheptulose 1,7-bisphosphate [cytosol] + 1.04733 L-Serine [cytosol] + 0.0702703 Spermidine [periplasm] + 18 Succinate [cytosol] + 38.7612 Sucrose C12H22O11 [extracellular space] + 5.81201 Oxidized thioredoxin [cytosol] + 1.51678e-14 Uracil [cytosol] + 2.84217e-14 Urea CH4N2O [cytosol] + 1.41766 Urea CH4N2O [extracellular space] + 1.54284 Zinc [periplasm] -> 0.0622627 3-Phospho-D-glycerate [cytosol] + 1.54284 ADP C10H12N5O10P2 [cytosol] + 2.91996e-14 2-Oxoglutarate [cytosol] + 18 Fumarate [cytosol] + 6.73469 (R)-Glycerate [cytosol] + 6.73469 NAD+ [cytosol] + 5.81201 NADP+ [cytosol] + 1.04733 Ammonium [cytosol] + 7.99363 Phosphate [cytosol] + 1.51678e-14 Diphosphate [cytosol] + 18 Plastoquinol [thylakoid lumen] + Cyanophycin (multi-Larginyl-poli [L--aspartic acid]) polimer (n) [cytosol] + 1.04733 Pyruvate [cytosol] + 6.45079 Sedoheptulose 7-phosphate [cytosol] + 0.0702703 Spermidine [cytosol] + 38.7612 Sucrose C12H22O11 [periplasm] + 5.81201 Reduced thioredoxin [cytosol] + 2.91996e-14 L-Tyrosine [cytosol] + 1.51678e-14 UMP C9H11N2O9P [cytosol] + 1.41766 Urea CH4N2O [periplasm] + 1.54284 Zinc [cytosol]. Cyanphy Demand reaction, encoded by rbcL and rbcS and glpX and ilvA and frdA and sdhB and slr0600 and mmsB and sll0480 and upp and ureA and ureB and ureC and ureD and ureE and ureF and ureG and slr0798 and slr2044 and slr2045 and zntC.
Subsystem: Intracellular demand

- L-Malate + NADP+ -> CO2 + NADPH + Pyruvate in the cytosol. Malic enzyme (NADP) (EC 1.1.1.40), encoded by me.
Subsystem: Anaplerotic Reactions

- 1.22665e-16 ATP C10H12N5O13P3 [cytosol] + 0.0311314 CO2 [cytosol] + Dihydroxyacetone phosphate [cytosol] + 0.0311314 H2O [cytosol] + 0.937737 H+ [cytosol] + NADH [cytosol] + 0.0311314 D-Ribulose 1,5-bisphosphate [cytosol] + 2.91323e-13 Urea CH4N2O [cytosol] + 1.22665e-16 Zinc [cytosol] <-> 0.0622627 3-Phospho-D-glycerate [cytosol] + 1.22665e-16 ADP C10H12N5O10P2 [cytosol] + Glycerol 3-phosphate [cytosol] + NAD+ [cytosol] + 5.82645e-13 Ammonium [cytosol] + 1.22665e-16 Phosphate [cytosol] + 1.22665e-16 Zinc [periplasm]. Glycerol 3 phosphate dehydrogenase  NAD (EC 1.1.1.8, 1.1.1.94), encoded by gpsA and rbcL and rbcS and ureA and ureB and ureC and ureD and ureE and ureF and ureG and slr0798.
Subsystem: Glycerophospholipid metabolism

- 2.2381 2-Hydroxy-3-oxopropanoate [cytosol] + 1.13631e-13 3-(4-Hydroxyphenyl)pyruvate [cytosol] + S-Adenosyl-L-methionine [cytosol] + 8.77076e-14 ATP C10H12N5O13P3 [cytosol] + 1.13631e-13 L-Glutamate [cytosol] + 98.5292 H2O [cytosol] + 173.018 H+ [cytosol] + 0.0702703 H+ [periplasm] + 2.2381 NADH [cytosol] + 5.81201 NADPH [cytosol] + 1 Plastoquinone [thylakoid lumen] + 0.178868 5-Phospho-alpha-D-ribose 1-diphosphate [cytosol] + 7.3022 D-Ribulose 1,5-bisphosphate [cytosol] + 0.905512 Sedoheptulose 1,7-bisphosphate [cytosol] + 1.04733 L-Serine [cytosol] + 0.0702703 Spermidine [periplasm] + 1 Succinate [cytosol] + 5.81201 Oxidized thioredoxin [cytosol] + 0.178868 Uracil [cytosol] + 90.3215 Urea CH4N2O [cytosol] + 17.0724 Urea CH4N2O [extracellular space] + 8.72635e-14 Zinc [periplasm] -> 14.6044 3-Phospho-D-glycerate [cytosol] + 8.77076e-14 ADP C10H12N5O10P2 [cytosol] + S-Adenosyl-L-homocysteine [cytosol] + 1.13631e-13 2-Oxoglutarate [cytosol] + 83.0193 CO2 [cytosol] + 1 Fumarate [cytosol] + 2.2381 (R)-Glycerate [cytosol] + 2.2381 NAD+ [cytosol] + 5.81201 NADP+ [cytosol] + 181.69 Ammonium [cytosol] + 0.905512 Phosphate [cytosol] + 0.178868 Diphosphate [cytosol] + 1 Plastoquinol [thylakoid lumen] + 1.04733 Pyruvate [cytosol] + 0.905512 Sedoheptulose 7-phosphate [cytosol] + 0.0702703 Spermidine [cytosol] + 5.81201 Reduced thioredoxin [cytosol] + 1.13631e-13 L-Tyrosine [cytosol] + 0.178868 UMP C9H11N2O9P [cytosol] + 17.0724 Urea CH4N2O [periplasm] + 8.72635e-14 Zinc [cytosol]. DNA (cytosine-5-)-methyltransferase (EC 2.1.1.37), encoded by slr0214 and rbcL and rbcS and glpX and ilvA and frdA and sdhB and slr0600 and mmsB and sll0480 and upp and ureA and ureB and ureC and ureD and ureE and ureF and ureG and slr0798 and slr2044 and slr2045 and zntC.
Subsystem: Amino acid metabolism: Cysteine and Methionine metabolism